One subsystem of Microbacterium_sp__Leaf320_SEED_model (roschlec/phdproject), a genome-scale metabolic model of Microbacterium sp. Leaf320: 126 reactions and 145 genes (part 2 of 2).
The model file names no subsystems; reactions are grouped by the subsystem or pathway that their identifiers have in BiGG, VMH, KEGG or MetaCyc, so a group may be only a fragment of its pathway.

reaction | equation | compartment | EC | gene rule | PMID
Glycine betaine transport via ABC system | H2O [cytosol_0] + ATP [cytosol_0] + BET [extracellular_0] → ADP [cytosol_0] + Phosphate [cytosol_0] + H+ [cytosol_0] + BET [cytosol_0] | several | 3.A.1.12.- | (fig|1736334.4.peg.1316 or fig|1736334.4.peg.1366) or (fig|1736334.4.peg.1363 or fig|1736334.4.peg.2593) or (fig|1736334.4.peg.2594 or fig|1736334.4.peg.1364) | -
Inorganic phosphate transporter | Phosphate [cytosol_0] + H+ [cytosol_0] → Phosphate [extracellular_0] + H+ [extracellular_0] | several | 2.A.20.-.- | fig|1736334.4.peg.593 | -
L-tryptophan transport in via proton symport | L-Tryptophan [extracellular_0] + H+ [extracellular_0] ⇌ L-Tryptophan [cytosol_0] + H+ [cytosol_0] | several | 2.A.3.1.- | fig|1736334.4.peg.2374 or fig|1736334.4.peg.3504 | -
Gly-Try ABC transporters | H2O [cytosol_0] + ATP [cytosol_0] + Gly-Tyr [extracellular_0] → ADP [cytosol_0] + Phosphate [cytosol_0] + H+ [cytosol_0] + Gly-Tyr [cytosol_0] | several | 3.A.1.5.- | (fig|1736334.4.peg.329 or fig|1736334.4.peg.2654 or fig|1736334.4.peg.2864 or fig|1736334.4.peg.484 or fig|1736334.4.peg.3361 or fig|1736334.4.peg.1243 or fig|1736334.4.peg.1082) or (fig|1736334.4.peg.336 or fig|1736334.4.peg.3362) or (fig|1736334.4.peg.3058 or fig|1736334.4.peg.1723 or fig|1736334.4.peg.334 or fig|1736334.4.peg.1557) or (fig|1736334.4.peg.1550 or fig|1736334.4.peg.3314 or fig|1736334.4.peg.2638 or fig|1736334.4.peg.2656 or fig|1736334.4.peg.325 or fig|1736334.4.peg.3360 or fig|1736334.4.peg.2151) | -
sulfate transporting ATPase | H2O [cytosol_0] + ATP [cytosol_0] + Sulfate [extracellular_0] → ADP [cytosol_0] + Phosphate [cytosol_0] + Sulfate [cytosol_0] + H+ [cytosol_0] | several | 3.6.3.25 | unknown genes and fig|1736334.4.peg.3015 | -
sulfate transport in via proton symport | Sulfate [extracellular_0] + H+ [extracellular_0] ⇌ Sulfate [cytosol_0] + H+ [cytosol_0] | several | 2.A.53.-.- | fig|1736334.4.peg.3099 or fig|1736334.4.peg.3098 or fig|1736334.4.peg.1230 | -
ATP phosphohydrolase ferric ion transporting | H2O [cytosol_0] + ATP [cytosol_0] + fe3 [extracellular_0] → ADP [cytosol_0] + Phosphate [cytosol_0] + H+ [cytosol_0] + fe3 [cytosol_0] | several | 3.6.3.30, 7.2.2.e | unknown gene | -
Proton sodium antiport | H+ [cytosol_0] + Na+ [extracellular_0] ⇌ H+ [extracellular_0] + Na+ [cytosol_0] | several | - | (fig|1736334.4.peg.252 or fig|1736334.4.peg.1064) or (fig|1736334.4.peg.3609 or fig|1736334.4.peg.2129) or (unknown gene and (fig|1736334.4.peg.3609 or fig|1736334.4.peg.2129)) | -
Nitrate reductase (Menaquinol-8) | 2 H+ [cytosol_0] + Nitrate [cytosol_0] + Menaquinol 8 [cytosol_0] ⇌ H2O [cytosol_0] + 2 H+ [extracellular_0] + Nitrite [cytosol_0] + Menaquinone 8 [cytosol_0] | several | - | fig|1736334.4.peg.924 | -
manganese transport in via proton symport | Mn2+ [extracellular_0] + H+ [extracellular_0] → Mn2+ [cytosol_0] + H+ [cytosol_0] | several | 2.A.55.-.- | fig|1736334.4.peg.1801 | -
cobalt transport in/out via permease (no H+) | Co2+ [cytosol_0] ⇌ Co2+ [extracellular_0] | several | - | fig|1736334.4.peg.1686 or fig|1736334.4.peg.1303 | -
L-methionine S-oxide transport via ABC system | H2O [cytosol_0] + ATP [cytosol_0] + L-Methionine S-oxide [extracellular_0] → ADP [cytosol_0] + Phosphate [cytosol_0] + H+ [cytosol_0] + L-Methionine S-oxide [cytosol_0] | several | - | fig|1736334.4.peg.2126 and fig|1736334.4.peg.2128 and unknown gene | -
Mercury (Hg+2) ABC transporter | H2O [cytosol_0] + ATP [cytosol_0] + Hg2+ [cytosol_0] → ADP [cytosol_0] + Phosphate [cytosol_0] + H+ [cytosol_0] + Hg2+ [extracellular_0] | several | - | fig|1736334.4.peg.2906 or fig|1736334.4.peg.793 | -
oligopeptide transporting ATPase | H2O [cytosol_0] + ATP [cytosol_0] + Ala-Leu [extracellular_0] → ADP [cytosol_0] + Phosphate [cytosol_0] + H+ [cytosol_0] + Ala-Leu [cytosol_0] | several | 3.6.3.23, 3.A.1.5.- | (fig|1736334.4.peg.1243 or fig|1736334.4.peg.1082 or fig|1736334.4.peg.2864 or fig|1736334.4.peg.484 or fig|1736334.4.peg.3361 or fig|1736334.4.peg.2654 or fig|1736334.4.peg.329) or (fig|1736334.4.peg.336 or fig|1736334.4.peg.3362) or (fig|1736334.4.peg.1557 or fig|1736334.4.peg.334 or fig|1736334.4.peg.1723 or fig|1736334.4.peg.3058) or (fig|1736334.4.peg.2638 or fig|1736334.4.peg.2656 or fig|1736334.4.peg.1550 or fig|1736334.4.peg.3314 or fig|1736334.4.peg.3360 or fig|1736334.4.peg.2151 or fig|1736334.4.peg.325) | -
cysteate transport via ABC system | H2O [cytosol_0] + ATP [cytosol_0] + L-Cysteate [extracellular_0] → ADP [cytosol_0] + Phosphate [cytosol_0] + H+ [cytosol_0] + L-Cysteate [cytosol_0] | several | - | unknown gene and fig|1736334.4.peg.3266 and fig|1736334.4.peg.3265 | -
oligopeptide transporting ATPase | H2O [cytosol_0] + ATP [cytosol_0] + gly-asp-L [extracellular_0] → ADP [cytosol_0] + Phosphate [cytosol_0] + H+ [cytosol_0] + gly-asp-L [cytosol_0] | several | 3.6.3.23 | (fig|1736334.4.peg.329 or fig|1736334.4.peg.2654 or fig|1736334.4.peg.484 or fig|1736334.4.peg.2864 or fig|1736334.4.peg.3361 or fig|1736334.4.peg.1243 or fig|1736334.4.peg.1082) or (fig|1736334.4.peg.3362 or fig|1736334.4.peg.336) or (fig|1736334.4.peg.1723 or fig|1736334.4.peg.3058 or fig|1736334.4.peg.1557 or fig|1736334.4.peg.334) or (fig|1736334.4.peg.1550 or fig|1736334.4.peg.3314 or fig|1736334.4.peg.2638 or fig|1736334.4.peg.2656 or fig|1736334.4.peg.2151 or fig|1736334.4.peg.3360 or fig|1736334.4.peg.325) | -
MOPS transport via ABC system | H2O [cytosol_0] + ATP [cytosol_0] + MOPS [extracellular_0] → ADP [cytosol_0] + Phosphate [cytosol_0] + H+ [cytosol_0] + MOPS [cytosol_0] | several | - | unknown gene and fig|1736334.4.peg.3265 and fig|1736334.4.peg.3266 | -
cytochrome oxidase bd (menaquinol-8: 2 protons) | 0.5 O2 [cytosol_0] + 2 H+ [cytosol_0] + Menaquinol 8 [cytosol_0] → H2O [cytosol_0] + 2 H+ [extracellular_0] + Menaquinone 8 [cytosol_0] | several | - | fig|1736334.4.peg.3255 or fig|1736334.4.peg.3595 or fig|1736334.4.peg.3256 or fig|1736334.4.peg.3594 or fig|1736334.4.peg.2101 | -
Hypoxanthine ion-coupled transport | H+ [extracellular_0] + HYXN [extracellular_0] ⇌ H+ [cytosol_0] + HYXN [cytosol_0] | several | - | fig|1736334.4.peg.120 | -
sulfoacetate transport via ABC system | H2O [cytosol_0] + ATP [cytosol_0] + Sulfoacetate [extracellular_0] → ADP [cytosol_0] + Phosphate [cytosol_0] + H+ [cytosol_0] + Sulfoacetate [cytosol_0] | several | - | fig|1736334.4.peg.3265 and fig|1736334.4.peg.3266 and unknown gene | -
Dipeptide transport via ABC system (gly-pro-L) | H2O [cytosol_0] + ATP [cytosol_0] + gly-pro-L [extracellular_0] → ADP [cytosol_0] + Phosphate [cytosol_0] + H+ [cytosol_0] + gly-pro-L [cytosol_0] | several | 3.A.1.5.- | (fig|1736334.4.peg.3361 or fig|1736334.4.peg.484 or fig|1736334.4.peg.2864 or fig|1736334.4.peg.1243 or fig|1736334.4.peg.1082 or fig|1736334.4.peg.329 or fig|1736334.4.peg.2654) or (fig|1736334.4.peg.3362 or fig|1736334.4.peg.336) or (fig|1736334.4.peg.3058 or fig|1736334.4.peg.1723 or fig|1736334.4.peg.334 or fig|1736334.4.peg.1557) or (fig|1736334.4.peg.3360 or fig|1736334.4.peg.325 or fig|1736334.4.peg.2151 or fig|1736334.4.peg.2638 or fig|1736334.4.peg.2656 or fig|1736334.4.peg.3314 or fig|1736334.4.peg.1550) | -
cytochrome-c oxidase (H+/e- = 2) | 0.5 O2 [cytosol_0] + 6 H+ [cytosol_0] + 2 Cytochrome c2+ [cytosol_0] ⇌ H2O [cytosol_0] + 4 H+ [extracellular_0] + 2 Cytochrome c3+ [cytosol_0] | several | 1.9.3.1 | unknown gene and fig|1736334.4.peg.3250 and fig|1736334.4.peg.3258 and fig|1736334.4.peg.3249 | -
thiosulfate transport via ABC system | H2O [cytosol_0] + ATP [cytosol_0] + H2S2O3 [extracellular_0] → ADP [cytosol_0] + Phosphate [cytosol_0] + H+ [cytosol_0] + H2S2O3 [cytosol_0] | several | 3.6.3.25, 7.3.2.d | fig|1736334.4.peg.3015 | -
maltohexaose transport via ABC system | H2O [cytosol_0] + ATP [cytosol_0] + Maltohexaose [extracellular_0] → ADP [cytosol_0] + Phosphate [cytosol_0] + H+ [cytosol_0] + Maltohexaose [cytosol_0] | several | - | (fig|1736334.4.peg.1201 or fig|1736334.4.peg.2445 or fig|1736334.4.peg.1125) or (fig|1736334.4.peg.1200 or fig|1736334.4.peg.1124 or fig|1736334.4.peg.2444 or fig|1736334.4.peg.2953) or (fig|1736334.4.peg.1126 or fig|1736334.4.peg.1912 or fig|1736334.4.peg.2559 or fig|1736334.4.peg.2446 or fig|1736334.4.peg.2951) | -
Gly-Leu ABC transporters | H2O [cytosol_0] + ATP [cytosol_0] + Gly-Leu [extracellular_0] → ADP [cytosol_0] + Phosphate [cytosol_0] + H+ [cytosol_0] + Gly-Leu [cytosol_0] | several | 3.A.1.5.- | (fig|1736334.4.peg.484 or fig|1736334.4.peg.2864 or fig|1736334.4.peg.3361 or fig|1736334.4.peg.1243 or fig|1736334.4.peg.1082 or fig|1736334.4.peg.329 or fig|1736334.4.peg.2654) or (fig|1736334.4.peg.3362 or fig|1736334.4.peg.336) or (fig|1736334.4.peg.3058 or fig|1736334.4.peg.1723 or fig|1736334.4.peg.334 or fig|1736334.4.peg.1557) or (fig|1736334.4.peg.2656 or fig|1736334.4.peg.2638 or fig|1736334.4.peg.1550 or fig|1736334.4.peg.3314 or fig|1736334.4.peg.2151 or fig|1736334.4.peg.3360 or fig|1736334.4.peg.325) | -
TYRt6 | H+ [extracellular_0] + L-Tyrosine [extracellular_0] ⇌ H+ [cytosol_0] + L-Tyrosine [cytosol_0] | several | 2.A.3.1.- | fig|1736334.4.peg.3504 or fig|1736334.4.peg.2374 | -
nonpolar amino acid transporting ATPase | H2O [cytosol_0] + ATP [cytosol_0] + L-Isoleucine [extracellular_0] → ADP [cytosol_0] + Phosphate [cytosol_0] + H+ [cytosol_0] + L-Isoleucine [cytosol_0] | several | 3.6.3.22 | fig|1736334.4.peg.62 or fig|1736334.4.peg.61 or fig|1736334.4.peg.64 or fig|1736334.4.peg.63 or fig|1736334.4.peg.65 | -
Biotin ABC transporter | H2O [cytosol_0] + ATP [cytosol_0] + BIOT [extracellular_0] → ADP [cytosol_0] + Phosphate [cytosol_0] + H+ [cytosol_0] + BIOT [cytosol_0] | several | - | fig|1736334.4.peg.3405 | -
potassium transport out via proton antiport | H+ [extracellular_0] + K+ [cytosol_0] ⇌ H+ [cytosol_0] + K+ [extracellular_0] | several | 2.A.37.-.- | (fig|1736334.4.peg.1073 or fig|1736334.4.peg.2999) or (fig|1736334.4.peg.2998 or fig|1736334.4.peg.1074) | -
O2 transport via diffusion | O2 [extracellular_0] ⇌ O2 [cytosol_0] | several | - | unknown gene | -
choline transport via proton symport | H+ [extracellular_0] + Choline [extracellular_0] ⇌ H+ [cytosol_0] + Choline [cytosol_0] | several | - | fig|1736334.4.peg.1215 | -
Dipeptide transport via ABC system (gly-glu) | H2O [cytosol_0] + ATP [cytosol_0] + gly-glu-L [extracellular_0] → ADP [cytosol_0] + Phosphate [cytosol_0] + H+ [cytosol_0] + gly-glu-L [cytosol_0] | several | - | (fig|1736334.4.peg.2654 or fig|1736334.4.peg.329 or fig|1736334.4.peg.1243 or fig|1736334.4.peg.1082 or fig|1736334.4.peg.3361 or fig|1736334.4.peg.484 or fig|1736334.4.peg.2864) or (fig|1736334.4.peg.336 or fig|1736334.4.peg.3362) or (fig|1736334.4.peg.1557 or fig|1736334.4.peg.334 or fig|1736334.4.peg.1723 or fig|1736334.4.peg.3058) or (fig|1736334.4.peg.1550 or fig|1736334.4.peg.3314 or fig|1736334.4.peg.2638 or fig|1736334.4.peg.2656 or fig|1736334.4.peg.3360 or fig|1736334.4.peg.2151 or fig|1736334.4.peg.325) | -
methanesulfonate transport via ABC system | H2O [cytosol_0] + ATP [cytosol_0] + methanesulfonate [extracellular_0] → ADP [cytosol_0] + Phosphate [cytosol_0] + H+ [cytosol_0] + methanesulfonate [cytosol_0] | several | - | fig|1736334.4.peg.3266 and fig|1736334.4.peg.3265 and unknown gene | -
oligopeptide transporting ATPase | H2O [cytosol_0] + ATP [cytosol_0] + Ala-Gln [extracellular_0] → ADP [cytosol_0] + Phosphate [cytosol_0] + H+ [cytosol_0] + Ala-Gln [cytosol_0] | several | 3.6.3.23, 3.A.1.5.- | (fig|1736334.4.peg.2654 or fig|1736334.4.peg.329 or fig|1736334.4.peg.1243 or fig|1736334.4.peg.1082 or fig|1736334.4.peg.3361 or fig|1736334.4.peg.484 or fig|1736334.4.peg.2864) or (fig|1736334.4.peg.3362 or fig|1736334.4.peg.336) or (fig|1736334.4.peg.1557 or fig|1736334.4.peg.334 or fig|1736334.4.peg.1723 or fig|1736334.4.peg.3058) or (fig|1736334.4.peg.2638 or fig|1736334.4.peg.2656 or fig|1736334.4.peg.3314 or fig|1736334.4.peg.1550 or fig|1736334.4.peg.3360 or fig|1736334.4.peg.2151 or fig|1736334.4.peg.325) | -
Uracil permease | H+ [extracellular_0] + Uracil [extracellular_0] ⇌ H+ [cytosol_0] + Uracil [cytosol_0] | several | 2.A.40.-.- | fig|1736334.4.peg.2542 or fig|1736334.4.peg.1042 | -
ATP phosphohydrolase polar amino acid importing | H2O [cytosol_0] + ATP [cytosol_0] + L-Glutamine [extracellular_0] → ADP [cytosol_0] + Phosphate [cytosol_0] + L-Glutamine [cytosol_0] + H+ [cytosol_0] | several | 3.6.3.21, 7.4.2.1 | fig|1736334.4.peg.3011 and unknown genes | -
Dipeptide transport via ABC system (met-ala) | H2O [cytosol_0] + ATP [cytosol_0] + met-L-ala-L [extracellular_0] → ADP [cytosol_0] + Phosphate [cytosol_0] + H+ [cytosol_0] + met-L-ala-L [cytosol_0] | several | 3.A.1.5.- | (fig|1736334.4.peg.1243 or fig|1736334.4.peg.1082 or fig|1736334.4.peg.2864 or fig|1736334.4.peg.484 or fig|1736334.4.peg.3361 or fig|1736334.4.peg.2654 or fig|1736334.4.peg.329) or (fig|1736334.4.peg.336 or fig|1736334.4.peg.3362) or (fig|1736334.4.peg.3058 or fig|1736334.4.peg.1723 or fig|1736334.4.peg.334 or fig|1736334.4.peg.1557) or (fig|1736334.4.peg.2656 or fig|1736334.4.peg.2638 or fig|1736334.4.peg.3314 or fig|1736334.4.peg.1550 or fig|1736334.4.peg.3360 or fig|1736334.4.peg.325 or fig|1736334.4.peg.2151) | -
nonpolar amino acid transporting ATPase | H2O [cytosol_0] + ATP [cytosol_0] + L-Valine [extracellular_0] → ADP [cytosol_0] + Phosphate [cytosol_0] + H+ [cytosol_0] + L-Valine [cytosol_0] | several | 3.6.3.22 | fig|1736334.4.peg.62 or fig|1736334.4.peg.61 or fig|1736334.4.peg.64 or fig|1736334.4.peg.63 or fig|1736334.4.peg.65 | -
Dipeptide transport via ABC system (gly-asn) | H2O [cytosol_0] + ATP [cytosol_0] + gly-asn-L [extracellular_0] → ADP [cytosol_0] + Phosphate [cytosol_0] + H+ [cytosol_0] + gly-asn-L [cytosol_0] | several | 3.A.1.5.- | (fig|1736334.4.peg.3361 or fig|1736334.4.peg.484 or fig|1736334.4.peg.2864 or fig|1736334.4.peg.1082 or fig|1736334.4.peg.1243 or fig|1736334.4.peg.329 or fig|1736334.4.peg.2654) or (fig|1736334.4.peg.3362 or fig|1736334.4.peg.336) or (fig|1736334.4.peg.3058 or fig|1736334.4.peg.1723 or fig|1736334.4.peg.334 or fig|1736334.4.peg.1557) or (fig|1736334.4.peg.3314 or fig|1736334.4.peg.1550 or fig|1736334.4.peg.2638 or fig|1736334.4.peg.2656 or fig|1736334.4.peg.3360 or fig|1736334.4.peg.325 or fig|1736334.4.peg.2151) | -
Potassium uptake | K+ [extracellular_0] ⇌ K+ [cytosol_0] | several | 1.A.1.-.- | fig|1736334.4.peg.804 | -
oligopeptide transporting ATPase | H2O [cytosol_0] + ATP [cytosol_0] + Ala-His [extracellular_0] → ADP [cytosol_0] + Phosphate [cytosol_0] + H+ [cytosol_0] + Ala-His [cytosol_0] | several | 3.6.3.23, 3.A.1.5.- | (fig|1736334.4.peg.2864 or fig|1736334.4.peg.484 or fig|1736334.4.peg.3361 or fig|1736334.4.peg.1082 or fig|1736334.4.peg.1243 or fig|1736334.4.peg.2654 or fig|1736334.4.peg.329) or (fig|1736334.4.peg.3362 or fig|1736334.4.peg.336) or (fig|1736334.4.peg.334 or fig|1736334.4.peg.1557 or fig|1736334.4.peg.3058 or fig|1736334.4.peg.1723) or (fig|1736334.4.peg.3360 or fig|1736334.4.peg.325 or fig|1736334.4.peg.2151 or fig|1736334.4.peg.1550 or fig|1736334.4.peg.3314 or fig|1736334.4.peg.2656 or fig|1736334.4.peg.2638) | -
thiamine transport via ABC system | H2O [cytosol_0] + ATP [cytosol_0] + Thiamin [extracellular_0] → ADP [cytosol_0] + Phosphate [cytosol_0] + H+ [cytosol_0] + Thiamin [cytosol_0] | several | 7.6.2.p | (fig|1736334.4.peg.3016 and unknown genes and (fig|1736334.4.peg.989 or fig|1736334.4.peg.1840) and (fig|1736334.4.peg.988 or fig|1736334.4.peg.1839)) | -
PHEt6 | L-Phenylalanine [extracellular_0] + H+ [extracellular_0] ⇌ L-Phenylalanine [cytosol_0] + H+ [cytosol_0] | several | 2.A.3.1.- | (fig|1736334.4.peg.2374 or fig|1736334.4.peg.3504) and unknown gene | -
L lysine transport out via proton antiport reversible | L-Lysine [cytosol_0] + H+ [extracellular_0] ⇌ L-Lysine [extracellular_0] + H+ [cytosol_0] | several | - | fig|1736334.4.peg.2358 | -
Myo inositol transporter 1 | H+ [extracellular_0] + L-Inositol [extracellular_0] ⇌ H+ [cytosol_0] + L-Inositol [cytosol_0] | several | - | fig|1736334.4.peg.2661 | -
CO2 transporter via diffusion | CO2 [extracellular_0] ⇌ CO2 [cytosol_0] | several | - | unknown gene | -
D-Glucose-ABC transport | H2O [cytosol_0] + ATP [cytosol_0] + D-Glucose [extracellular_0] → ADP [cytosol_0] + Phosphate [cytosol_0] + D-Glucose [cytosol_0] + H+ [cytosol_0] | several | 7.5.2.- | (fig|1736334.4.peg.131 or fig|1736334.4.peg.1653) and (fig|1736334.4.peg.1652 or fig|1736334.4.peg.2560) and fig|1736334.4.peg.1651 | -
glucose/mannose:H+ permease | D-Glucose [extracellular_0] + H+ [cytosol_0] + D-Mannose [cytosol_0] ⇌ D-Glucose [cytosol_0] + H+ [extracellular_0] + D-Mannose [extracellular_0] | several | - | fig|1736334.4.peg.1525 | -
D-mannose transport in via proton symport | H+ [extracellular_0] + D-Mannose [extracellular_0] ⇌ H+ [cytosol_0] + D-Mannose [cytosol_0] | several | - | fig|1736334.4.peg.1525 | -
Octadecanoate transport via proton symport | ocdca [extracellular_0] + H+ [extracellular_0] → ocdca [cytosol_0] + H+ [cytosol_0] | several | - | unknown gene | -
chlorideion transport out via diffusion | Cl- [extracellular_0] → Cl- [cytosol_0] | several | - | unknown gene | -
folate transport via proton simport | H+ [extracellular_0] + Folate [extracellular_0] → Folate [cytosol_0] + H+ [cytosol_0] | several | - | unknown gene | -
calcium transport in/out via proton antiporter | Ca2+ [extracellular_0] + H+ [cytosol_0] → H+ [extracellular_0] + Ca2+ [cytosol_0] | several | 2.A.19.-.- | unknown gene | -
Menaquinone transport | Menaquinone 7 [extracellular_0] → Menaquinone 7 [cytosol_0] | several | - | unknown gene | -
Copper transport via ABC system | H2O [cytosol_0] + ATP [cytosol_0] + Cu2+ [extracellular_0] → ADP [cytosol_0] + Phosphate [cytosol_0] + Cu2+ [cytosol_0] + H+ [cytosol_0] | several | - | fig|1736334.4.peg.793 or fig|1736334.4.peg.2906 | -
Copper transporting ATPase | H2O [cytosol_0] + ATP [cytosol_0] + Cu2+ [cytosol_0] → ADP [cytosol_0] + Phosphate [cytosol_0] + Cu2+ [extracellular_0] + H+ [cytosol_0] | several | 3.6.3.-, 3.6.3.4, 3.A.3.-.- | fig|1736334.4.peg.2906 or fig|1736334.4.peg.793 | -
zinc transport via ABC system | H2O [cytosol_0] + ATP [cytosol_0] + Zn2+ [extracellular_0] → ADP [cytosol_0] + Phosphate [cytosol_0] + Zn2+ [cytosol_0] + H+ [cytosol_0] | several | 3.A.1.15.-, 7.2.2.s | (fig|1736334.4.peg.1657 or fig|1736334.4.peg.2617) and (fig|1736334.4.peg.1658 or fig|1736334.4.peg.2618 or fig|1736334.4.peg.2621 or fig|1736334.4.peg.2619) and (fig|1736334.4.peg.1656 or fig|1736334.4.peg.2620) | -
ZN2t4 | Zn2+ [cytosol_0] + H+ [extracellular_0] + K+ [extracellular_0] ⇌ Zn2+ [extracellular_0] + H+ [cytosol_0] + K+ [cytosol_0] | several | - | fig|1736334.4.peg.2058 | -
Mg2 plus importing ATPase | H2O [cytosol_0] + ATP [cytosol_0] + Mg [extracellular_0] → ADP [cytosol_0] + Phosphate [cytosol_0] + H+ [cytosol_0] + Mg [cytosol_0] | several | 3.6.3.2, 7.2.2.m | unknown gene | -
magnesium transport in/out via permease (no H+) | Mg [cytosol_0] ⇌ Mg [extracellular_0] | several | 1.A.35.-.- | fig|1736334.4.peg.1686 or fig|1736334.4.peg.1303 | -
EX_pro_L_e | L-Proline [cytosol_0] ⇌ L-Proline [extracellular_0] | several | - | fig|1736334.4.peg.165 or fig|1736334.4.peg.663 or fig|1736334.4.peg.204 or fig|1736334.4.peg.1211 | -
nonpolar amino acid transporting ATPase | H2O [cytosol_0] + ATP [cytosol_0] + L-Proline [extracellular_0] → ADP [cytosol_0] + Phosphate [cytosol_0] + H+ [cytosol_0] + L-Proline [cytosol_0] | several | 3.6.3.22 | (fig|1736334.4.peg.1316 or fig|1736334.4.peg.1366) or (fig|1736334.4.peg.2593 or fig|1736334.4.peg.1363) | -
L-proline transport in via proton symport | H+ [extracellular_0] + L-Proline [extracellular_0] ⇌ H+ [cytosol_0] + L-Proline [cytosol_0] | several | - | fig|1736334.4.peg.165 or fig|1736334.4.peg.663 or fig|1736334.4.peg.204 or fig|1736334.4.peg.1211 | -
monosaccharide transporting ATPase | H2O [cytosol_0] + ATP [cytosol_0] + D-Ribose [extracellular_0] → ADP [cytosol_0] + Phosphate [cytosol_0] + H+ [cytosol_0] + D-Ribose [cytosol_0] | several | 3.6.3.17 | (fig|1736334.4.peg.2097 or fig|1736334.4.peg.1857 or fig|1736334.4.peg.2188 or fig|1736334.4.peg.1880 or fig|1736334.4.peg.2673 or fig|1736334.4.peg.2189 or fig|1736334.4.peg.1905) and unknown gene and fig|1736334.4.peg.1868 and (fig|1736334.4.peg.2190 or fig|1736334.4.peg.1879) | -
D-ribose transport out via ABC system | H2O [cytosol_0] + ATP [cytosol_0] + D-Ribose [cytosol_0] → ADP [cytosol_0] + Phosphate [cytosol_0] + H+ [cytosol_0] + D-Ribose [extracellular_0] | several | 3.A.1.2.- | fig|1736334.4.peg.1868 and (fig|1736334.4.peg.1879 or fig|1736334.4.peg.2190) and (fig|1736334.4.peg.2188 or fig|1736334.4.peg.1905 or fig|1736334.4.peg.2189 or fig|1736334.4.peg.2673 or fig|1736334.4.peg.1880 or fig|1736334.4.peg.2097 or fig|1736334.4.peg.1857) and unknown gene | -

Subsystem: Transport